stachyose degradation in an organism or community that the file does not name
Subsystem of HS (PaulineGHG/aucomana), a genome-scale metabolic model of an organism or community that the file does not name. It holds 6 reactions and 7 genes.

reaction | equation | compartment | EC | gene rule | PMID
RXN-11501: alpha-galactosidase | stachyose + H2O => α-D-galactopyranose + raffinose | cytosol | - | (CP000802_1_1569) or (CP000802_1_4359) | -
GALACTOKIN-RXN: galactokinase | α-D-galactopyranose + ATP <=> H+ + α-D-galactose 1-phosphate + ADP | cytosol | - | CP000802_1_0808 | -
GALACTURIDYLYLTRANS-RXN: UDPglucose:alpha-D-galactose-1-phosphate uridylyltransferase | UDP-α-D-glucose + α-D-galactose 1-phosphate <=> UDP-α-D-galactose + α-D-glucopyranose 1-phosphate | cytosol | - | CP000802_1_0809 | -
UDPGLUCEPIM-RXN: UDP-glucose 4-epimerase | UDP-α-D-glucose <=> UDP-α-D-galactose | cytosol | - | CP000802_1_0810 | -
UTPHEXPURIDYLYLTRANS-RXN: galactose-1-phosphate uridylyltransferase | H+ + UTP + α-D-galactose 1-phosphate <=> UDP-α-D-galactose + diphosphate | cytosol | - | CP000802_1_0809 | -
GLUC1PURIDYLTRANS-RXN: UTP-glucose-1-phosphate uridylyltransferase | α-D-glucopyranose 1-phosphate + H+ + UTP <=> UDP-α-D-glucose + diphosphate | cytosol | - | (CP000802_1_1338) or (CP000802_1_2190) | -